Full_Data_Base.xml (MarindeMasLab/THG_The-Human-GEM-protocol): Tyrosine metabolism
Organism: an organism or community that the file does not name
61 reactions and 33 genes.

- S-Adenosyl-L-methionine + L-Adrenaline => S-Adenosyl-L-homocysteine + L-Metanephrine + H+ in the nucleus. R02920_nucleus (EC 2.1.1.6), encoded by COMT.
- S-Adenosyl-L-methionine + L-Adrenaline => S-Adenosyl-L-homocysteine + L-Metanephrine + H+ in the extracellular space. R02920_extracellular (EC 2.1.1.6), encoded by COMT.
- Tetrahydrobiopterin + L-Tyrosine + Oxygen => 3,4-Dihydroxy-L-phenylalanine + Dihydrobiopterin + H2O in the cytosol. R01815_cytosol (EC 1.14.16.2), encoded by TH.
- 1.5 Oxygen + L-Tyrosine + 3,4-Dihydroxy-L-phenylalanine => 2 H2O + 2 Dopaquinone in the cytosol. R02078_cytosol (EC 1.10.3.1), encoded by TYR.
- 3,4-Dihydroxy-L-phenylalanine + H+ => Dopamine + CO2 in the cytosol. R02080_cytosol (EC 4.1.1.25), encoded by DDC.
- S-Adenosyl-L-methionine + Dopamine => S-Adenosyl-L-homocysteine + 3-Methoxytyramine + H+ in the cytosol. R04301_cytosol (EC 2.1.1.6), encoded by COMT or LRTOMT.
- 2 3-Methoxytyramine + H2O + 2.5 Oxygen => 2 3-Methoxy-4-hydroxyphenylacetaldehyde + 2 Hydrogen peroxide + 2 Ammonia in the cytosol. R04890_cytosol (EC 1.4.3.4), encoded by MAOB or MAOA.
- 2 Dopamine + H2O + 2.5 Oxygen => 2 3,4-Dihydroxyphenylacetaldehyde + 2 Ammonia + 2 Hydrogen peroxide in the cytosol. R04300_cytosol (EC 1.4.3.4), encoded by AOC2 or MAOB or AOC3 or MAOA.
- Dopamine + 2 Ascorbate + Oxygen => L-Noradrenaline + 2 Monodehydroascorbate + H2O in the cytosol. R02535_cytosol (EC 1.14.17.1), encoded by DBH.
- S-Adenosyl-L-methionine + L-Noradrenaline => S-Adenosyl-L-homocysteine + L-Adrenaline + H+ in the cytosol. R02533_cytosol (EC 2.1.1.28), encoded by PNMT.
- S-Adenosyl-L-methionine + L-Adrenaline => S-Adenosyl-L-homocysteine + L-Metanephrine + H+ in the cytosol. R02920_cytosol (EC 2.1.1.6), encoded by COMT or LRTOMT.
- L-Metanephrine + H2O + Oxygen => 3-Methoxy-4-hydroxyphenylglycolaldehyde + Hydrogen peroxide + Methylamine in the cytosol. R04894_cytosol (EC 1.4.3.4), encoded by MAOB or MAOA.
- L-Adrenaline + H2O + Oxygen => 3,4-Dihydroxymandelaldehyde + Methylamine + Hydrogen peroxide in the cytosol. R02919_cytosol (EC 1.4.3.4), encoded by MAOB or MAOA.
- 2 L-Noradrenaline + H2O + 2.5 Oxygen => 2 3,4-Dihydroxymandelaldehyde + 2 Ammonia + 2 Hydrogen peroxide in the cytosol. R02532_cytosol (EC 1.4.3.4), encoded by MAOB or MAOA.
- S-Adenosyl-L-methionine + L-Noradrenaline => S-Adenosyl-L-homocysteine + L-Normetanephrine + H+ in the cytosol. R02534_cytosol (EC 2.1.1.6), encoded by COMT or LRTOMT.
- 2 L-Normetanephrine + H2O + 2.5 Oxygen => 2 3-Methoxy-4-hydroxyphenylglycolaldehyde + 2 Ammonia + 2 Hydrogen peroxide in the cytosol. R04893_cytosol (EC 1.4.3.4), encoded by MAOB or MAOA.
- S-Adenosyl-L-methionine + 3,4-Dihydroxyphenylacetate => S-Adenosyl-L-homocysteine + Homovanillate + H+ in the cytosol. R03304_cytosol (EC 2.1.1.6), encoded by COMT or LRTOMT.
- S-Adenosyl-L-methionine + 3,4-Dihydroxyphenylacetate => S-Adenosyl-L-homocysteine + Homovanillate + H+ in the nucleus. R03304_nucleus (EC 2.1.1.6), encoded by COMT.
- S-Adenosyl-L-methionine + 3,4-Dihydroxyphenylacetate => S-Adenosyl-L-homocysteine + Homovanillate + H+ in the extracellular space. R03304_extracellular (EC 2.1.1.6), encoded by COMT.
- S-Adenosyl-L-methionine + 3,4-Dihydroxymandelate => S-Adenosyl-L-homocysteine + 3-Methoxy-4-hydroxymandelate + H+ in the cytosol. R04887_cytosol (EC 2.1.1.6), encoded by COMT or LRTOMT.
- S-Adenosyl-L-methionine + 3,4-Dihydroxymandelate => S-Adenosyl-L-homocysteine + 3-Methoxy-4-hydroxymandelate + H+ in the nucleus. R04887_nucleus (EC 2.1.1.6), encoded by COMT.
- S-Adenosyl-L-methionine + 3,4-Dihydroxymandelate => S-Adenosyl-L-homocysteine + 3-Methoxy-4-hydroxymandelate + H+ in the extracellular space. R04887_extracellular (EC 2.1.1.6), encoded by COMT.
- 2 3,5-Diiodo-L-tyrosine + Hydrogen peroxide => Thyroxine + Dehydroalanine + 2 H2O in the extracellular space. R03208_extracellular (EC 1.11.1.8), encoded by TPO.
- 2 Dopamine + H2O + 2.5 Oxygen => 2 3,4-Dihydroxyphenylacetaldehyde + 2 Ammonia + 2 Hydrogen peroxide in the endoplasmic reticulum. R04300_endoplasmic reticulum (EC 1.4.3.4), encoded by AOC3.
- 2 Dopamine + H2O + 2.5 Oxygen => 2 3,4-Dihydroxyphenylacetaldehyde + 2 Ammonia + 2 Hydrogen peroxide in the Golgi apparatus. R04300_golgi apparatus (EC 1.4.3.4), encoded by AOC3.
- 3-Fumarylpyruvate + H2O => Fumarate + Pyruvate + 3 H+ in the cytosol. R01085_cytosol (EC 3.7.1.5), no gene assigned.
- 3 Acetoacetate + 2 Fumarate => 2.5 4-Fumarylacetoacetate + 2 H2O in the cytosol. R01364_cytosol (EC 3.7.1.2), encoded by FAH.
- 2,5-Dihydroxybenzoate + 1.5 Hydrogen peroxide => Gentisate aldehyde + 1.5 Oxygen + H2O in the cytosol. R02657_cytosol (EC 1.2.3.1), encoded by AOX2 or AOX1.
- 2 L-Tyrosine + H2O + 2.5 Oxygen => 2 3-(4-Hydroxyphenyl)pyruvate + 2 Ammonia + 2 Hydrogen peroxide in the cytosol. R00729_cytosol (EC 1.4.3.2), encoded by IL4I1.
- 3-(4-Hydroxyphenyl)pyruvate + Oxygen => Homogentisate + CO2 in the cytosol. R02521_cytosol (EC 1.13.11.27), encoded by HPD.
- Homogentisate + Oxygen => 4-Maleylacetoacetate + H+ in the cytosol. R02519_cytosol (EC 1.13.11.5), encoded by HGD.
- 4-Maleylacetoacetate => 4-Fumarylacetoacetate in the cytosol. R03181_cytosol (EC 5.2.1.2), encoded by GSTZ1.
- 3-(4-Hydroxyphenyl)pyruvate => 2-Hydroxy-3-(4-hydroxyphenyl)propenoate in the cytosol. R03342_cytosol (EC 5.3.2.1), no gene assigned.
- 3,4-Dihydroxy-L-phenylalanine + H+ => Dopamine + CO2 in the nucleus. R02080_nucleus (EC 4.1.1.25), encoded by DDC.
- S-Adenosyl-L-methionine + Dopamine => S-Adenosyl-L-homocysteine + 3-Methoxytyramine + H+ in the nucleus. R04301_nucleus (EC 2.1.1.6), encoded by COMT.
- 3,4-Dihydroxy-L-phenylalanine + H+ => Dopamine + CO2 in the extracellular space. R02080_extracellular (EC 4.1.1.25), encoded by DDC.
- S-Adenosyl-L-methionine + Dopamine => S-Adenosyl-L-homocysteine + 3-Methoxytyramine + H+ in the extracellular space. R04301_extracellular (EC 2.1.1.6), encoded by COMT.
- S-Adenosyl-L-methionine + L-Noradrenaline => S-Adenosyl-L-homocysteine + L-Normetanephrine + H+ in the nucleus. R02534_nucleus (EC 2.1.1.6), encoded by COMT.
- S-Adenosyl-L-methionine + L-Noradrenaline => S-Adenosyl-L-homocysteine + L-Normetanephrine + H+ in the extracellular space. R02534_extracellular (EC 2.1.1.6), encoded by COMT.
- L-Tyrosine + 2-Oxoglutarate => 3-(4-Hydroxyphenyl)pyruvate + L-Glutamate in the cytosol. R00734_cytosol (EC 2.6.1.1), encoded by TAT or GOT1 or GOT1L1.
- L-Tyrosine + 2-Oxoglutarate => 3-(4-Hydroxyphenyl)pyruvate + L-Glutamate in the mitochondrion. R00734_mitochondria (EC 2.6.1.1), encoded by AADAT.
- Hydroiodic acid + 3,5-Diiodo-L-tyrosine + H+ => 3-Iodo-L-tyrosine + Iodine in the extracellular space. R03973_extracellular (EC 1.11.1.8), encoded by TPO.
- 3-Iodo-L-tyrosine + 3,5-Diiodo-L-tyrosine + Hydrogen peroxide => Triiodothyronine + Dehydroalanine + 2 H2O in the extracellular space. R03953_extracellular (EC 1.11.1.8), encoded by TPO.
- Hydroiodic acid + 3-Iodo-L-tyrosine + H+ => Iodine + L-Tyrosine in the extracellular space. R03539_extracellular (EC 1.11.1.8), encoded by TPO.
- L-Tyrosine + H+ => Tyramine + CO2 in the extracellular space. R00736_extracellular (EC 4.1.1.25), encoded by DDC.
- 2 5,6-Dihydroxyindole + Oxygen => 2 Indole-5,6-quinone + 2 H2O in the cytosol. R04884_cytosol (EC 1.14.18.1), encoded by TYR.
- L-Tyrosine + Oxygen + 2 H+ => 3,4-Dihydroxy-L-phenylalanine + H2O in the cytosol. R00731_cytosol (EC 1.14.18.1), encoded by TYR.
- 3,4-Dihydroxyphenylethyleneglycol + NAD+ => 3,4-Dihydroxymandelaldehyde + NADH + H+ in the cytosol. R04880_cytosol (EC 1.1.1.1), encoded by ALDH3B1 or ALDH3B2 or ADH6 or ALDH1B1 or ADH1B or ADH5 or ALDH3A1 or ADH4.
- 3,4-Dihydroxyphenylethyleneglycol + NAD+ => 3,4-Dihydroxymandelaldehyde + NADH + H+ in the nucleus. R04880_nucleus (EC 1.1.1.1), encoded by ADH1B or ADH4.
- 3,4-Dihydroxyphenylethyleneglycol + NAD+ => 3,4-Dihydroxymandelaldehyde + NADH + H+ in the extracellular space. R04880_extracellular (EC 1.1.1.1), encoded by ADH6.
- L-Dopachrome => 5,6-Dihydroxyindole-2-carboxylate in the cytosol. R03673_cytosol (EC 5.3.3.12), encoded by DCT or TRPC1.
- 2 5,6-Dihydroxyindole-2-carboxylate + Oxygen => 2 5,6-Indolequinone-2-carboxylic acid + 2 H2O in the cytosol. R08965_cytosol, no gene assigned.
- L-Tyrosine + H+ => Tyramine + CO2 in the cytosol. R00736_cytosol (EC 4.1.1.25), encoded by DDC.
- 2 Tyramine + H2O + 2.5 Oxygen => 2 4-Hydroxyphenylacetaldehyde + 2 Ammonia + 2 Hydrogen peroxide in the cytosol. R02382_cytosol (EC 1.4.3.4), encoded by AOC2 or MAOB or AOC3 or MAOA.
- L-Tyrosine + H+ => Tyramine + CO2 in the nucleus. R00736_nucleus (EC 4.1.1.25), encoded by DDC.
- S-Adenosyl-L-methionine + 3,4-Dihydroxyphenylethyleneglycol => S-Adenosyl-L-homocysteine + 3-Methoxy-4-hydroxyphenylethyleneglycol + H+ in the cytosol. R04881_cytosol (EC 2.1.1.6), encoded by COMT or LRTOMT.
- S-Adenosyl-L-methionine + 3,4-Dihydroxyphenylethyleneglycol => S-Adenosyl-L-homocysteine + 3-Methoxy-4-hydroxyphenylethyleneglycol + H+ in the nucleus. R04881_nucleus (EC 2.1.1.6), encoded by COMT.
- S-Adenosyl-L-methionine + 3,4-Dihydroxyphenylethyleneglycol => S-Adenosyl-L-homocysteine + 3-Methoxy-4-hydroxyphenylethyleneglycol + H+ in the extracellular space. R04881_extracellular (EC 2.1.1.6), encoded by COMT.
- 2 Tyramine + H2O + 2.5 Oxygen => 2 4-Hydroxyphenylacetaldehyde + 2 Ammonia + 2 Hydrogen peroxide in the endoplasmic reticulum. R02382_endoplasmic reticulum (EC 1.4.3.4), encoded by AOC3.
- 2 Tyramine + H2O + 2.5 Oxygen => 2 4-Hydroxyphenylacetaldehyde + 2 Ammonia + 2 Hydrogen peroxide in the Golgi apparatus. R02382_golgi apparatus (EC 1.4.3.4), encoded by AOC3.
- Homogentisate + Oxygen => 4-Maleylacetoacetate + H+ in the extracellular space. R02519_extracellular (EC 1.13.11.5), encoded by HGD.

Genes: COMT, LRTOMT, TH, TPO, HPD, MAOB, MAOA, AOC2, AOC3, PNMT, AOX2, AOX1, IL4I1, TYR, DDC, TAT, GOT1, GOT1L1, AADAT, GSTZ1, FAH, ALDH3B1, ALDH3B2, ADH6, ALDH1B1, ADH1B, ADH5, ALDH3A1, ADH4, DCT, TRPC1, DBH, HGD